Path2Models BMID000000141159: Ascorbate and aldarate metabolism
Organism: Bacteroides fragilis (strain YCH46)
1 reaction and 3 genes.
The model assigns no subsystems; reactions are grouped by the KEGG pathway of their KEGG reaction, so a group may be only a fragment of its pathway. Arrows are two-way because the pipeline did not curate directions.

reaction | equation | compartment | EC | gene rule | PMID
MNXR24865_i: UDP-glucose:NAD+ 6-oxidoreductase | H2O + UDP-D-glucose(2-) + 2 NAD(+) ⇌ 3 H(+) + 2 NADH(2-) + UDP-alpha-D-glucuronate(3-) | intracellular | 1.1.1.22 | BF1839 or BF2297 or BF3920 | -

Genes: BF1839, BF2297, BF3920